Inositol phosphate metabolism in Staphylococcus warneri
Subsystem of 1292.160 (emmamglass/Bacterial_Pathogens_GENRE_Database), a genome-scale metabolic model of Staphylococcus warneri. It holds 4 reactions and 2 genes.
The model file names no subsystems; reactions are grouped by the subsystem or pathway that their identifiers have in BiGG, VMH, KEGG or MetaCyc, so a group may be only a fragment of its pathway.
The model names genes by KEGG entries, such as sdo:SD1155_07815. These are probably homologs, not this organism's own genes.

1. 1D-myo-Inositol 4-phosphate phosphohydrolase, EC 3.1.3.25
   Inositol 4-phosphate + H2O -> Phosphate + L-Inositol  (cytosol)
   Genes: sdo:SD1155_07815 or swa:A284_02990

2. CDPdiacylglycerol:myo-inositol 3-phosphatidyltransferase, EC 2.7.8.11
   L-Inositol + CDP-diacylglycerol <-> 1-Phosphatidyl-myo-inositol + CMP + H+  (cytosol)

3. 1-Phosphatidyl-D-myo-inositol inositolphosphohydrolase, EC 3.1.4.3, 4.6.1.13
   1-Phosphatidyl-myo-inositol + H2O <-> H+ + Inositol 1-phosphate + 1,2-Diacyl-sn-glycerol  (cytosol)

4. 1D-myo-Inositol 1-phosphate phosphohydrolase, EC 3.1.3.25
   Inositol 1-phosphate + H2O -> L-Inositol + Phosphate  (cytosol)
   Genes: sdo:SD1155_07815 or swa:A284_02990